One subsystem of AGORA2 Blautia torques ERR1022404, a genome-scale metabolic model of Blautia torques ERR1022404, version 2.01: 13 reactions.

1. Chorismate pyruvate lyase, EC 4.1.3.40
   chorismate → 4-hydroxybenzoate + Pyruvate  (cytosol)

2. Hydroxybenzoate octaprenyltransferase, EC 2.5.1.39
   4-hydroxybenzoate + all-trans-Octaprenyl diphosphate → 3-Octaprenyl-4-hydroxybenzoate + Diphosphate  (cytosol)

3. Octaprenyl-hydroxybenzoate decarboxylase, EC 4.1.1.-
   3-Octaprenyl-4-hydroxybenzoate + H+ → 2-Octaprenylphenol + CO2  (cytosol)

4. 2-Octaprenylphenol hydroxylase (anaerobic)
   2-Octaprenylphenol + 2 ATP + 3 H2O + NAD+ → 2-Octaprenyl-6-hydroxyphenol + 2 ADP + 3 H+ + NADH + 2 phosphate  (cytosol)

5. 2-octaprenyl-6-hydroxyphenol methylase, EC 2.1.1.222, 2.1.1.64
   2-Octaprenyl-6-hydroxyphenol + S-Adenosyl-L-methionine → 2-Octaprenyl-6-methoxyphenol + S-Adenosyl-L-homocysteine + H+  (cytosol)

6. 2-octaprenyl-6-methoxyphenol hydroxylase (anaerobic), EC 1.14.13.-
   2-Octaprenyl-6-methoxyphenol + 2 ATP + 3 H2O + NAD+ → 2-Octaprenyl-6-methoxy-1,4-benzoquinol + 2 ADP + 3 H+ + NADH + 2 phosphate  (cytosol)

7. 2-Octaprenyl-6-methoxy-benzoquinol methylase, EC 2.1.1.201
   2-Octaprenyl-6-methoxy-1,4-benzoquinol + S-Adenosyl-L-methionine → 2-Octaprenyl-3-methyl-6-methoxy- 1,4-benzoquinol + S-Adenosyl-L-homocysteine + H+  (cytosol)

8. 2-Octaprenyl-3-methyl-6-methoxy-1,4-benzoquinol hydroxylase (anaerobic), EC 1.14.13.-
   2-Octaprenyl-3-methyl-6-methoxy- 1,4-benzoquinol + 2 ATP + 3 H2O + NAD+ → 2-Octaprenyl-3-methyl-5-hydroxy-6-methoxy-1,4-benzoquinol + 2 ADP + 3 H+ + NADH + 2 phosphate  (cytosol)

9. 3-Dimethylubiquinonol 3-methyltransferase, EC 2.1.1.64
   2-Octaprenyl-3-methyl-5-hydroxy-6-methoxy-1,4-benzoquinol + S-Adenosyl-L-methionine → S-Adenosyl-L-homocysteine + H+ + Ubiquinol-8  (cytosol)

10. S-adenosylmethione:2-demthylmenaquinone methyltransferase (menaquinone 7), reversed, EC 2.1.1.163
   S-Adenosyl-L-homocysteine + H+ + Menaquinone 7 → 2-Demethylmenaquinone 7 + S-Adenosyl-L-methionine  (cytosol)

11. 1,4-dihydroxy-2-naphthoate polyprenyltransferase, EC 2.5.1.74
   2-Demethylmenaquinone 7 + CO2 + NADH + Diphosphate → 1,4-Dihydroxy-2-naphthoate + all-trans-Heptaprenyl diphosphate + NAD+  (cytosol)

12. 1,4-dihydroxy-2-naphthoate octaprenyltransferase, EC 2.5.1.74
   1,4-Dihydroxy-2-naphthoate + H+ + all-trans-Octaprenyl diphosphate → 2-Demethylmenaquinol 8 + CO2 + Diphosphate  (cytosol)

13. S-adenosylmethione:2-demthylmenaquinole methyltransferase (menaquinone 8), EC 2.1.1.163
   2-Demethylmenaquinol 8 + S-Adenosyl-L-methionine → S-Adenosyl-L-homocysteine + H+ + Menaquinol 8  (cytosol)

Subsystem: Ubiquinone and other terpenoid-quinone biosynthesis